Path2Models BMID000000142735: Galactose metabolism
Organism: Chlamydia trachomatis L2b/Ams3
5 reactions and 2 genes.
The model assigns no subsystems; reactions are grouped by the KEGG pathway of their KEGG reaction, so a group may be only a fragment of its pathway. Arrows are two-way because the pipeline did not curate directions.

1. ATP:D-tagatose-6-phosphate 1-phosphotransferase (MNXR4173_i), EC 2.7.1.11, 2.7.1.144, 2.7.1.145, 2.7.1.56
   H(+) + D-tagatose 1,6-bisphosphate + ADP <-> ATP + D-tagatofuranose 6-phosphate(2-)  (intracellular)
   Genes: L2BAMS3_00206

2. CTP:D-Tagatose 6-phosphate 1-phosphotransferase (MNXR59463_i), EC 2.7.1.11
   2 H(+) + D-tagatose 1,6-bisphosphate + CDP <-> CTP(3-) + D-tagatofuranose 6-phosphate(2-)  (intracellular)
   Genes: L2BAMS3_00206

3. UTP:D-Tagatose 6-phosphate 1-phosphotransferase (MNXR59464_i), EC 2.7.1.11
   2 H(+) + D-tagatose 1,6-bisphosphate + UDP <-> UTP (3-) + D-tagatofuranose 6-phosphate(2-)  (intracellular)
   Genes: L2BAMS3_00206

4. ITP:D-Tagatose 6-phosphate 1-phosphotransferase (MNXR59465_i), EC 2.7.1.11
   2 H(+) + D-tagatose 1,6-bisphosphate + IDP <-> ITP(3-) + D-tagatofuranose 6-phosphate(2-)  (intracellular)
   Genes: L2BAMS3_00206

5. alpha-D-Glucose 1-phosphate 1,6-phosphomutase (MNXR34277_i), EC 5.4.2.10, 5.4.2.2, 5.4.2.5, 5.4.2.6, 5.4.2.8
   alpha-D-glucose 6-phosphate(2-) <-> alpha-D-glucose 1-phosphate(2-)  (intracellular)
   Genes: MetaCyc_GJU4_309_MONOMER